Cardiolipin Biosynthesis CL(a-15:0/16:0/i-22:0/a-25:0) (SMP0685742)

Organism: Rattus norvegicus
Category: Metabolite Pathway / Metabolic
Propagated by homology from SMP0235126

Description
Cardiolipin (CL) is an important component of the inner mitochondrial membrane where it constitutes about 20% of the total lipid composition. It is essential for the optimal function of numerous enzymes that are involved in mitochondrial energy metabolism (Wikipedia). Cardiolipin biosynthesis occurs mainly in the mitochondria, but there also exists an alternative synthesis route for CDP-diacylglycerol that takes place in the endoplasmic reticulum. This second route may supplement this pathway. All membrane-localized enzymes are coloured dark green in the image. First, dihydroxyacetone phosphate (or glycerone phosphate) from glycolysis is used by the cytosolic enzyme glycerol-3-phosphate dehydrogenase [NAD(+)] to synthesize sn-glycerol 3-phosphate. Second, the mitochondrial outer membrane enzyme glycerol-3-phosphate acyltransferase esterifies an acyl-group to the sn-1 position of sn-glycerol 3-phosphate to form 1-acyl-sn-glycerol 3-phosphate (lysophosphatidic acid or LPA). Third, the enzyme 1-acyl-sn-glycerol-3-phosphate acyltransferase converts LPA into phosphatidic acid (PA or 1,2-diacyl-sn-glycerol 3-phosphate) by esterifying an acyl-group to the sn-2 position of the glycerol backbone. PA is then transferred to the inner mitochondrial membrane to continue cardiolipin synthesis. Fourth, magnesium-dependent phosphatidate cytidylyltransferase catalyzes the conversion of PA into CDP-diacylglycerol. Fifth, CDP-diacylglycerol--glycerol-3-phosphate 3-phosphatidyltransferase synthesizes phosphatidylglycerophosphate (PGP). Sixth, phosphatidylglycerophosphatase and protein-tyrosine phosphatase dephosphorylates PGP to form phosphatidylglycerol (PG). Last, cardiolipin synthase catalyzes the synthesis of cardiolipin by transferring a phosphatidyl group from a second CDP-diacylglycerol to PG. It requires a divalent metal cation cofactor.

References
PMID 15057822, PMID 22673903, PMID 15489334, PMID 15632090